Rectum.out.p_ctg.gfa.seq.fa.len.circular.fa.090 (ParkinsonLab/ChickenGIT_modeling): palmitate biosynthesis II (type II fatty acid synthase)
Organism: an organism or community that the file does not name
84 reactions and 6 genes.

1. Butanoate:CoA ligase (AMP-forming), EC 6.2.1.3
   ATP + CoA + Butyrate -> PPi + H+ + AMP + Butyryl-CoA  (cytosol)
   KEGG R01176; MetaNetX MNXR106852

2. Palmitate:CoA ligase (AMP-forming), EC 6.2.1.3
   ATP + CoA + Palmitate -> PPi + H+ + AMP + Palmitoyl-CoA  (cytosol)
   KEGG R01280; MetaNetX MNXR99153

3. FACOAL140(ISO), EC 6.2.1.3
   ATP + CoA + fa1 -> PPi + AMP + fa1coa  (cytosol)

4. FACOAL150(anteiso), EC 6.2.1.3
   ATP + CoA + fa4 -> PPi + AMP + fa4coa  (cytosol)

5. FACOAL150(ISO), EC 6.2.1.3
   ATP + CoA + fa3 -> PPi + AMP + fa3coa  (cytosol)

6. FACOAL160(ISO), EC 6.2.1.3
   ATP + CoA + fa6 -> PPi + AMP + fa6coa  (cytosol)

7. FACOAL170(anteiso), EC 6.2.1.3
   ATP + CoA + fa12 -> PPi + AMP + fa12coa  (cytosol)

8. FACOAL170(ISO), EC 6.2.1.3
   ATP + CoA + fa11 -> PPi + AMP + fa11coa  (cytosol)

9. Dodecanoyl-[acyl-carrier protein]:malonyl-CoA C-acyltransferase(decarboxylating, oxoacyl- and enoyl-reducing), EC 2.3.1.85, 2.3.1.86
   H+ + NADH + (2E)-Dodecenoyl-[acp] -> NAD + Dodecanoyl-ACP  (cytosol)
   Genes: Rectum_out_p_ctg_gfa_seq_fa_len_circular_410467_408845 or Rectum_out_p_ctg_gfa_seq_fa_len_circular_602742_603404 or Rectum_out_p_ctg_gfa_seq_fa_len_circular_609470_610234
   KEGG R04724; MetaNetX MNXR109080

10. dodecanoyl-[acyl-carrier-protein]:malonyl-[acyl-carrier-protein] C-acyltransferase (decarboxylating), EC 2.3.1.179, 2.3.1.41
   H+ + Dodecanoyl-ACP + Malonyl-acyl-carrierprotein- -> CO2 + 3-oxotetradecanoyl-acp + ACP  (cytosol)
   Genes: Rectum_out_p_ctg_gfa_seq_fa_len_circular_410467_408845 or Rectum_out_p_ctg_gfa_seq_fa_len_circular_600766_601677 or Rectum_out_p_ctg_gfa_seq_fa_len_circular_602742_603404 or Rectum_out_p_ctg_gfa_seq_fa_len_circular_603468_604691
   KEGG R04726; MetaNetX MNXR109082

11. Dodecanoyl-[acyl-carrier-protein] hydrolase, EC 3.1.2.21
   H2O + Dodecanoyl-ACP -> H+ + ACP + ddca  (cytosol)
   Genes: Rectum_out_p_ctg_gfa_seq_fa_len_circular_1052363_1050177
   KEGG R04014; MetaNetX MNXR108591

12. acyl-coenzyme A ligase, EC 6.2.1.3
   ATP + CoA + ddca -> PPi + H+ + AMP + Lauroyl-CoA  (cytosol)
   MetaNetX MNXR120051

13. (3R)-3-Hydroxybutanoyl-[acyl-carrier-protein] hydro-lyase, EC 4.2.1.59, 4.2.1.58, 4.2.1.60, 4.2.1.61
   (R)-3-Hydroxybutanoyl-[acyl-carrier protein] -> H2O + But-2-enoyl-[acyl-carrier protein]  (cytosol)
   KEGG R04428; MetaNetX MNXR94886

14. Butyryl-[acyl-carrier protein]:malonyl-CoA C-acyltransferase(decarboxylating, oxoacyl- and enoyl-reducing), EC 2.3.1.85, 2.3.1.86
   H+ + NADH + But-2-enoyl-[acyl-carrier protein] -> NAD + Butyryl-ACP  (cytosol)
   Genes: Rectum_out_p_ctg_gfa_seq_fa_len_circular_410467_408845 or Rectum_out_p_ctg_gfa_seq_fa_len_circular_602742_603404 or Rectum_out_p_ctg_gfa_seq_fa_len_circular_609470_610234
   KEGG R04429; MetaNetX MNXR108883

15. butyryl-[acyl-carrier protein]:malonyl-[acyl-carrier-protein] C-acyltransferase (decarboxylating), EC 2.3.1.179, 2.3.1.41
   H+ + Butyryl-ACP + Malonyl-acyl-carrierprotein- -> CO2 + 3-Oxohexanoyl-[acp] + ACP  (cytosol)
   Genes: Rectum_out_p_ctg_gfa_seq_fa_len_circular_410467_408845 or Rectum_out_p_ctg_gfa_seq_fa_len_circular_600766_601677 or Rectum_out_p_ctg_gfa_seq_fa_len_circular_602742_603404 or Rectum_out_p_ctg_gfa_seq_fa_len_circular_603468_604691
   KEGG R04952; MetaNetX MNXR109245

16. 3-hydroxyacyl-[acyl-carrier-protein] dehydratase (n-C4:0), EC 4.2.1.59, 4.2.1.58, 4.2.1.60, 4.2.1.61
   (R)-3-Hydroxyacyl-[acyl-carrier protein] <-> H2O + But-2-enoyl-[acyl-carrier protein]  (cytosol)

17. (3R)-3-Hydroxybutanoyl-[acyl-carrier-protein] hydro-lyase, EC 2.3.1.85, 2.3.1.86
   D-3-Hydroxyhexanoyl-[acp] <-> H2O + (2E)-Hexenoyl-[acp]  (cytosol)
   Genes: Rectum_out_p_ctg_gfa_seq_fa_len_circular_410467_408845 or Rectum_out_p_ctg_gfa_seq_fa_len_circular_602742_603404
   KEGG R04954; MetaNetX MNXR94887

18. Hexanoyl-[acyl-carrier protein]:malonyl-CoA C-acyltransferase(decarboxylating, oxoacyl- and enoyl-reducing), EC 2.3.1.85, 2.3.1.86
   H+ + NADH + (2E)-Hexenoyl-[acp] -> NAD + Hexanoyl-ACP  (cytosol)
   Genes: Rectum_out_p_ctg_gfa_seq_fa_len_circular_410467_408845 or Rectum_out_p_ctg_gfa_seq_fa_len_circular_602742_603404 or Rectum_out_p_ctg_gfa_seq_fa_len_circular_609470_610234
   KEGG R04955; MetaNetX MNXR109246

19. hexanoyl-[acyl-carrier protein]:malonyl-[acyl-carrier-protein] C-acyltransferase (decarboxylating), EC 2.3.1.179, 2.3.1.41
   H+ + Hexanoyl-ACP + Malonyl-acyl-carrierprotein- -> CO2 + 3-oxooctanoyl-acp + ACP  (cytosol)
   Genes: Rectum_out_p_ctg_gfa_seq_fa_len_circular_410467_408845 or Rectum_out_p_ctg_gfa_seq_fa_len_circular_600766_601677 or Rectum_out_p_ctg_gfa_seq_fa_len_circular_602742_603404 or Rectum_out_p_ctg_gfa_seq_fa_len_circular_603468_604691
   KEGG R04957; MetaNetX MNXR109248

20. (3R)-3-Hydroxypalmitoyl-[acyl-carrier-protein] hydro-lyase, EC 2.3.1.85, 2.3.1.86
   R-3-hydroxypalmitoyl-acyl-carrierprotein- <-> H2O + (2E)-Hexadecenoyl-[acp]  (cytosol)
   Genes: Rectum_out_p_ctg_gfa_seq_fa_len_circular_410467_408845 or Rectum_out_p_ctg_gfa_seq_fa_len_circular_602742_603404
   KEGG R04544; MetaNetX MNXR94881

21. Hexadecanoyl-[acyl-carrier protein]:malonyl-CoA C-acyltransferase(decarboxylating, oxoacyl- and enoyl-reducing), EC 2.3.1.85, 2.3.1.86
   H+ + NADH + (2E)-Hexadecenoyl-[acp] -> NAD + hexadecanoyl-acp  (cytosol)
   Genes: Rectum_out_p_ctg_gfa_seq_fa_len_circular_410467_408845 or Rectum_out_p_ctg_gfa_seq_fa_len_circular_602742_603404 or Rectum_out_p_ctg_gfa_seq_fa_len_circular_609470_610234
   KEGG R04969; MetaNetX MNXR109258

22. trans hexadecenoyl-[acp] reductase, EC 1.3.1.9
   H+ + NADH + (2E)-Hexadecenoyl-[acp] -> NAD + Palmitoyl-ACP  (cytosol)
   Genes: Rectum_out_p_ctg_gfa_seq_fa_len_circular_609470_610234

23. 3-oxoacyl-[acyl-carrier-protein] synthase (n-C18:0), EC 2.3.1.179, 2.3.1.41
   H+ + Malonyl-acyl-carrierprotein- + Palmitoyl-ACP -> CO2 + ACP + 3-Oxooctadecanoyl-[acyl-carrier protein]  (cytosol)
   Genes: Rectum_out_p_ctg_gfa_seq_fa_len_circular_603468_604691

24. (3R)-3-Hydroxybutanoyl-[acyl-carrier-protein] hydro-lyase, EC 2.3.1.85, 2.3.1.86
   (R)-3-Hydroxydecanoyl-[acyl-carrier protein] <-> H2O + (2E)-Decenoyl-[acp]  (cytosol)
   Genes: Rectum_out_p_ctg_gfa_seq_fa_len_circular_410467_408845 or Rectum_out_p_ctg_gfa_seq_fa_len_circular_602742_603404
   KEGG R04535; MetaNetX MNXR94876

25. Decanoyl-[acyl-carrier protein]:malonyl-CoA C-acyltransferase(decarboxylating, oxoacyl- and enoyl-reducing), EC 2.3.1.85, 2.3.1.86
   H+ + NADH + (2E)-Decenoyl-[acp] -> NAD + Decanoyl-ACP  (cytosol)
   Genes: Rectum_out_p_ctg_gfa_seq_fa_len_circular_410467_408845 or Rectum_out_p_ctg_gfa_seq_fa_len_circular_602742_603404 or Rectum_out_p_ctg_gfa_seq_fa_len_circular_609470_610234
   KEGG R04961; MetaNetX MNXR109252

26. Decanoyl-[acyl-carrier protein]:malonyl-[acyl-carrier-protein] C-acyltransferase (decarboxylating), EC 2.3.1.179, 2.3.1.41
   H+ + Decanoyl-ACP + Malonyl-acyl-carrierprotein- -> CO2 + 3-oxododecanoyl-acp + ACP  (cytosol)
   Genes: Rectum_out_p_ctg_gfa_seq_fa_len_circular_410467_408845 or Rectum_out_p_ctg_gfa_seq_fa_len_circular_600766_601677 or Rectum_out_p_ctg_gfa_seq_fa_len_circular_602742_603404 or Rectum_out_p_ctg_gfa_seq_fa_len_circular_603468_604691
   KEGG R04963; MetaNetX MNXR109254

27. fatty-acyl-ACP hydrolase, EC 3.1.2.14
   H2O + Decanoyl-ACP -> H+ + ACP + Decanoate  (cytosol)
   KEGG R08158; MetaNetX MNXR111735

28. fatty-acid--CoA ligase (decanoate), peroxisomal, EC 6.2.1.3
   ATP + CoA + Decanoate -> PPi + H+ + AMP + Decanoyl-CoA  (cytosol)
   MetaNetX MNXR118203

29. (3R)-3-Hydroxybutanoyl-[acyl-carrier-protein] hydro-lyase, EC 2.3.1.85, 2.3.1.86
   (R)-3-Hydroxyoctanoyl-[acyl-carrier protein] -> H2O + (2E)-Octenoyl-[acp]  (cytosol)
   Genes: Rectum_out_p_ctg_gfa_seq_fa_len_circular_410467_408845 or Rectum_out_p_ctg_gfa_seq_fa_len_circular_602742_603404
   KEGG R04537; MetaNetX MNXR94888

30. Octanoyl-[acyl-carrier protein]:malonyl-CoA C-acyltransferase(decarboxylating, oxoacyl- and enoyl-reducing), EC 2.3.1.85, 2.3.1.86
   H+ + NADH + (2E)-Octenoyl-[acp] -> NAD + Octanoyl-ACP  (cytosol)
   Genes: Rectum_out_p_ctg_gfa_seq_fa_len_circular_410467_408845 or Rectum_out_p_ctg_gfa_seq_fa_len_circular_602742_603404 or Rectum_out_p_ctg_gfa_seq_fa_len_circular_609470_610234
   KEGG R04958; MetaNetX MNXR109249

31. Octanoyl-[acyl-carrier protein]:malonyl-[acyl-carrier-protein] C-acyltransferase (decarboxylating), EC 2.3.1.179, 2.3.1.41
   H+ + Octanoyl-ACP + Malonyl-acyl-carrierprotein- -> CO2 + 3-oxodecanoyl-acp + ACP  (cytosol)
   Genes: Rectum_out_p_ctg_gfa_seq_fa_len_circular_410467_408845 or Rectum_out_p_ctg_gfa_seq_fa_len_circular_600766_601677 or Rectum_out_p_ctg_gfa_seq_fa_len_circular_602742_603404 or Rectum_out_p_ctg_gfa_seq_fa_len_circular_603468_604691
   KEGG R04960; MetaNetX MNXR109251

32. fatty-acyl-ACP hydrolase, EC 3.1.2.14
   H2O + Octanoyl-ACP -> H+ + ACP + octanoate  (cytosol)
   KEGG R08157; MetaNetX MNXR111734

33. octanoyl-CoA ligase, EC 6.2.1.3
   ATP + CoA + octanoate -> PPi + H+ + AMP + Octanoyl-CoA  (cytosol)
   MetaNetX MNXR99205

34. (3R)-3-Hydroxypalmitoyl-[acyl-carrier-protein] hydro-lyase, EC 2.3.1.85, 2.3.1.86
   HMA <-> H2O + (2E)-Tetradecenoyl-[acp]  (cytosol)
   Genes: Rectum_out_p_ctg_gfa_seq_fa_len_circular_410467_408845 or Rectum_out_p_ctg_gfa_seq_fa_len_circular_602742_603404
   KEGG R04568; MetaNetX MNXR94879

35. Tetradecanoyl-[acyl-carrier protein]:malonyl-CoA C-acyltransferase(decarboxylating, oxoacyl- and enoyl-reducing), EC 2.3.1.85, 2.3.1.86
   H+ + NADH + (2E)-Tetradecenoyl-[acp] -> NAD + Myristoyl-ACP  (cytosol)
   Genes: Rectum_out_p_ctg_gfa_seq_fa_len_circular_410467_408845 or Rectum_out_p_ctg_gfa_seq_fa_len_circular_602742_603404 or Rectum_out_p_ctg_gfa_seq_fa_len_circular_609470_610234
   KEGG R04966; MetaNetX MNXR109255

36. Tetradecanoyl-[acyl-carrier protein]:malonyl-[acyl-carrier-protein] C-acyltransferase (decarboxylating), EC 2.3.1.179, 2.3.1.41
   H+ + Myristoyl-ACP + Malonyl-acyl-carrierprotein- -> CO2 + 3-oxohexadecanoyl-acp + ACP  (cytosol)
   Genes: Rectum_out_p_ctg_gfa_seq_fa_len_circular_410467_408845 or Rectum_out_p_ctg_gfa_seq_fa_len_circular_600766_601677 or Rectum_out_p_ctg_gfa_seq_fa_len_circular_602742_603404 or Rectum_out_p_ctg_gfa_seq_fa_len_circular_603468_604691
   KEGG R04968; MetaNetX MNXR109257

37. fatty-acyl-ACP hydrolase, EC 3.1.2.14
   H2O + Myristoyl-ACP -> H+ + ACP + Myristic acid  (cytosol)
   KEGG R08159; MetaNetX MNXR111736

38. acyl-coenzyme A ligase, EC 6.2.1.3
   ATP + CoA + Myristic acid -> PPi + H+ + AMP + Myristoyl-CoA  (cytosol)

39. acyl-[acyl-carrier-protein]:NAD+ oxidoreductase, EC 1.3.1.9
   H+ + NADH + trans-2,3-Dehydroacyl-[acyl-carrier protein] -> NAD + Acyl-[acyl-carrier protein]  (cytosol)
   Genes: Rectum_out_p_ctg_gfa_seq_fa_len_circular_609470_610234
   KEGG R01403; MetaNetX MNXR106970

40. (3R)-3-Hydroxypalmitoyl-[acyl-carrier protein] hydro-lyase, EC 4.2.1.59, 4.2.1.58, 4.2.1.60, 4.2.1.61
   R-3-hydroxypalmitoyl-acyl-carrierprotein- <-> H2O + 2-Hexadecenoyl-[acyl-carrier protein]  (cytosol)

41. rxn07579, EC 1.3.1.9
   H+ + NADH + (2E)-Octadecenoyl-[acp] -> NAD + Stearoyl-[acyl-carrier protein]  (cytosol)
   Genes: Rectum_out_p_ctg_gfa_seq_fa_len_circular_609470_610234
   KEGG R07765; MetaNetX MNXR111353

42. RXN-9548, EC 3.1.2.14
   H2O + Stearoyl-[acyl-carrier protein] -> H+ + ACP + ocdca  (cytosol)

43. acyl-coenzyme A ligase, EC 6.2.1.3
   ATP + CoA + ocdca -> PPi + H+ + AMP + strcoa  (cytosol)
   MetaNetX MNXR99164

44. 3-hydroxyacyl-[acyl-carrier-protein] dehydratase (n-C12:1), EC 4.2.1.59, 4.2.1.58, 4.2.1.60, 4.2.1.61
   (R)-3-hydroxy-cis-dodec-5-enoyl-[acyl-carrier protein] -> H2O + trans-3-cis-5-dodecenoyl-[acyl-carrier protein]  (cytosol)

45. enoyl-[acyl-carrier-protein] reductase (NADH) (n-C12:1), EC 1.3.1.9
   H+ + NADH + trans-3-cis-5-dodecenoyl-[acyl-carrier protein] <-> NAD + cis-dodec-5-enoyl-[acyl-carrier protein]  (cytosol)
   Genes: Rectum_out_p_ctg_gfa_seq_fa_len_circular_609470_610234

46. 3-oxoacyl-[acyl-carrier-protein] synthase (n-C14:1), EC 2.3.1.179, 2.3.1.41
   H+ + Malonyl-acyl-carrierprotein- + cis-dodec-5-enoyl-[acyl-carrier protein] -> CO2 + ACP + 3-oxo-cis-myristol-7-eoyl-[acyl-carrier protein]  (cytosol)
   Genes: Rectum_out_p_ctg_gfa_seq_fa_len_circular_603468_604691

47. 3-hydroxyacyl-[acyl-carrier-protein] dehydratase (n-C14:1), EC 4.2.1.59, 4.2.1.58, 4.2.1.60, 4.2.1.61
   (R)-3-hydroxy-cis-myristol-7-eoyl-[acyl-carrier protein] -> H2O + trans-3-cis-7-myristoleoyl-[acyl-carrier protein]  (cytosol)

48. enoyl-[acyl-carrier-protein] reductase (NADH) (n-C14:1), EC 1.3.1.9
   H+ + NADH + trans-3-cis-7-myristoleoyl-[acyl-carrier protein] <-> NAD + Tetradecenoyl-ACP  (cytosol)
   Genes: Rectum_out_p_ctg_gfa_seq_fa_len_circular_609470_610234

49. 3-oxoacyl-[acyl-carrier-protein] synthase (n-C16:1), EC 2.3.1.179, 2.3.1.41
   H+ + Malonyl-acyl-carrierprotein- + Tetradecenoyl-ACP -> CO2 + ACP + 3-oxo-cis-palm-9-eoyl-[acyl-carrier protein]  (cytosol)
   Genes: Rectum_out_p_ctg_gfa_seq_fa_len_circular_603468_604691

50. 3-hydroxyacyl-[acyl-carrier-protein] dehydratase (n-C16:1), EC 4.2.1.59, 4.2.1.58, 4.2.1.60, 4.2.1.61
   (R)-3-hydroxy-cis-palm-9-eoyl-[acyl-carrier protein] -> H2O + trans-3-cis-9-palmitoleoyl-[acyl-carrier protein]  (cytosol)

51. enoyl-[acyl-carrier-protein] reductase (NADH) (n-C16:1), EC 1.3.1.9
   H+ + NADH + trans-3-cis-9-palmitoleoyl-[acyl-carrier protein] <-> NAD + Hexadecenoyl-ACP  (cytosol)
   Genes: Rectum_out_p_ctg_gfa_seq_fa_len_circular_609470_610234

52. 3-oxoacyl-[acyl-carrier-protein] synthase (n-C18:1), EC 2.3.1.179, 2.3.1.41
   H+ + Malonyl-acyl-carrierprotein- + Hexadecenoyl-ACP -> CO2 + ACP + 3-oxo-cis-vacc-11-enoyl-[acyl-carrier protein]  (cytosol)
   Genes: Rectum_out_p_ctg_gfa_seq_fa_len_circular_603468_604691

53. 3-hydroxyacyl-[acyl-carrier-protein] dehydratase (n-C18:0), EC 4.2.1.59, 4.2.1.58, 4.2.1.60, 4.2.1.61
   R-3-Hydroxyoctadecanoyl-acyl-carrierprotein- -> H2O + trans-octadec-2-enoyl-[acyl-carrier protein]  (cytosol)
   KEGG R07764; MetaNetX MNXR94883

54. 3-hydroxyacyl-[acyl-carrier-protein] dehydratase (n-C18:1), EC 4.2.1.59, 4.2.1.58, 4.2.1.60, 4.2.1.61
   (R)-3-hydroxy-cis-vacc-11-enoyl-[acyl-carrier protein] -> H2O + trans-3-cis-11-vacceoyl-[acyl-carrier protein]  (cytosol)

55. enoyl-[acyl-carrier-protein] reductase (NADH) (n-C18:1), EC 1.3.1.9
   H+ + NADH + trans-3-cis-11-vacceoyl-[acyl-carrier protein] <-> NAD + Octadecenoyl-ACP  (cytosol)
   Genes: Rectum_out_p_ctg_gfa_seq_fa_len_circular_609470_610234

56. 3-oxoacyl-[acyl-carrier-protein] synthase (n-C12:1), EC 2.3.1.179, 2.3.1.41
   H+ + Malonyl-acyl-carrierprotein- + cis-dec-3-enoyl-[acyl-carrier protein] -> CO2 + ACP + 3-oxo-cis-dodec-5-enoyl-[acyl-carrier protein]  (cytosol)
   Genes: Rectum_out_p_ctg_gfa_seq_fa_len_circular_603468_604691

57. fatty-acid-CoA ligase (decanoate transport via vectoral Co-A coupling), EC 6.2.1.3
   ATP [cytosol] + CoA [cytosol] + H+ [extracellular space] + Decanoate [extracellular space] -> PPi [cytosol] + 2 H+ [cytosol] + AMP [cytosol] + Decanoyl-CoA [cytosol]

58. fatty-acid-CoA ligase (dodecanoate transport via vectoral Co-A coupling), EC 6.2.1.3
   ATP [cytosol] + CoA [cytosol] + H+ [extracellular space] + ddca [extracellular space] -> PPi [cytosol] + 2 H+ [cytosol] + AMP [cytosol] + Lauroyl-CoA [cytosol]

59. fatty-acid-CoA ligase (tetradecanoate transport via vectoral Co-A coupling), EC 6.2.1.3
   ATP [cytosol] + CoA [cytosol] + H+ [extracellular space] + Myristic acid [extracellular space] -> PPi [cytosol] + 2 H+ [cytosol] + AMP [cytosol] + Myristoyl-CoA [cytosol]

60. fatty-acid-CoA ligase (tetradecenoate transport via vectoral Co-A coupling), EC 6.2.1.3
   ATP [cytosol] + CoA [cytosol] + H+ [extracellular space] + tetradecenoate [extracellular space] -> PPi [cytosol] + H+ [cytosol] + AMP [cytosol] + Tetradecenoyl-CoA [cytosol]

61. fatty-acid-CoA ligase (hexadecanoate transport via vectoral Co-A coupling), EC 6.2.1.3
   ATP [cytosol] + CoA [cytosol] + H+ [extracellular space] + Palmitate [extracellular space] -> PPi [cytosol] + 2 H+ [cytosol] + AMP [cytosol] + Palmitoyl-CoA [cytosol]

62. fatty-acid-CoA ligase (hexadecenoate transport via vectoral Co-A coupling), EC 6.2.1.3
   ATP [cytosol] + CoA [cytosol] + H+ [extracellular space] + hexadecenoate [extracellular space] -> PPi [cytosol] + H+ [cytosol] + AMP [cytosol] + Hexadecenoyl-CoA [cytosol]

63. fatty-acid-CoA ligase (octadecanoate transport via vectoral Co-A coupling), EC 6.2.1.3
   ATP [cytosol] + CoA [cytosol] + H+ [extracellular space] + ocdca [extracellular space] -> PPi [cytosol] + 2 H+ [cytosol] + AMP [cytosol] + strcoa [cytosol]

64. fatty-acid-CoA ligase (octadecenoate transport via vectoral Co-A coupling), EC 6.2.1.3
   ATP [cytosol] + CoA [cytosol] + H+ [extracellular space] + octadecenoate [extracellular space] -> PPi [cytosol] + H+ [cytosol] + AMP [cytosol] + Octadecenoyl-CoA [cytosol]

65. fatty-acid-CoA ligase (hexanoate transport via vectoral Co-A coupling), EC 6.2.1.3
   ATP [cytosol] + CoA [cytosol] + H+ [extracellular space] + Hexanoate [extracellular space] -> PPi [cytosol] + 2 H+ [cytosol] + AMP [cytosol] + Hexanoyl-CoA [cytosol]

66. fatty-acid-CoA ligase (octanoate transport via vectoral Co-A coupling), EC 6.2.1.3
   ATP [cytosol] + CoA [cytosol] + H+ [extracellular space] + octanoate [extracellular space] -> PPi [cytosol] + 2 H+ [cytosol] + AMP [cytosol] + Octanoyl-CoA [cytosol]

67. fatty-acid--CoA ligase (octadecynoate), EC 6.2.1.3
   ATP + CoA + octadecynoate -> PPi + AMP + Octadecynoyl-CoA  (cytosol)

68. fatty-acyl-ACP hydrolase, EC 3.1.2.14
   H2O + Octadecanoyl-ACP -> H+ + ACP + ocdca  (cytosol)

69. fatty-acid--CoA ligase (Iso-C16:1), EC 6.2.1.3
   ATP + CoA + Fatty acid (Iso-C16:1) <-> PPi + H+ + AMP + Iso-C16:1 CoA  (cytosol)

70. fatty-acid--CoA ligase (anteiso-C17:1), EC 6.2.1.3
   ATP + CoA + Fatty acid (Anteiso-C17:1) <-> PPi + H+ + AMP + Anteiso-C17:1 CoA  (cytosol)

71. fatty-acid--CoA ligase (Iso-C17:1), EC 6.2.1.3
   ATP + CoA + Fatty acid (Iso-C17:1) <-> PPi + H+ + AMP + Iso-C17:1 CoA  (cytosol)

72. fatty-acid--CoA ligase (Iso-C14:0), EC 6.2.1.3
   ATP + CoA + fa1 -> PPi + AMP + Iso-C14:0 CoA  (cytosol)

73. fatty-acid--CoA ligase (anteiso-C15:0), EC 6.2.1.3
   ATP + CoA + fa4 -> PPi + AMP + Anteiso-C15:0 CoA  (cytosol)

74. fatty-acid--CoA ligase (Iso-C15:0), EC 6.2.1.3
   ATP + CoA + fa3 -> PPi + AMP + Iso-C15:0 CoA  (cytosol)

75. fatty-acid--CoA ligase (Iso-C16:0), EC 6.2.1.3
   ATP + CoA + fa6 -> PPi + AMP + Iso-C16:0 CoA  (cytosol)

76. fatty-acid--CoA ligase (Iso-C17:0), EC 6.2.1.3
   ATP + CoA + fa11 -> PPi + AMP + Iso-C17:0 CoA  (cytosol)

77. acyl coa transferase (c18:1(c9)), EC 6.2.1.3
   ATP + CoA + Oleate -> PPi + H+ + AMP + cis-octadec-9-enoyl-coa  (cytosol)
   MetaNetX MNXR122919

78. b-ketoacyl synthetase (Iso-C14:0), EC 2.3.1.179, 2.3.1.41
   12 H+ + 8 NADPH + 4 Malonyl-acyl-carrierprotein- + Iso-C6:0 ACP -> 4 H2O + 8 NADP + 4 CO2 + 4 ACP + Iso-C14:0 ACP  (cytosol)
   Genes: Rectum_out_p_ctg_gfa_seq_fa_len_circular_603468_604691

79. b-ketoacyl synthetase (Iso-C15:0), EC 2.3.1.179, 2.3.1.41
   12 H+ + 8 NADPH + 4 Malonyl-acyl-carrierprotein- + Iso-C7:0 ACP -> 4 H2O + 8 NADP + 4 CO2 + 4 ACP + iso-C15:0 ACP  (cytosol)
   Genes: Rectum_out_p_ctg_gfa_seq_fa_len_circular_603468_604691

80. b-ketoacyl synthetase (C15:0), EC 2.3.1.179, 2.3.1.41
   15 H+ + 10 NADPH + 5 Malonyl-acyl-carrierprotein- + Fatty Acid (n-C5:0 ACP) -> 5 H2O + 10 NADP + 5 CO2 + 5 ACP + pentadecanoyl-ACP (n-C15:0ACP)  (cytosol)
   Genes: Rectum_out_p_ctg_gfa_seq_fa_len_circular_603468_604691

81. b-ketoacyl synthetase (Iso-C16:0), EC 2.3.1.179, 2.3.1.41
   15 H+ + 10 NADPH + 5 Malonyl-acyl-carrierprotein- + Iso-C6:0 ACP -> 5 H2O + 10 NADP + 5 CO2 + 5 ACP + Iso-C16:0 ACP  (cytosol)
   Genes: Rectum_out_p_ctg_gfa_seq_fa_len_circular_603468_604691

82. b-ketoacyl synthetase (C17:0), EC 2.3.1.179, 2.3.1.41
   18 H+ + 12 NADPH + 6 Malonyl-acyl-carrierprotein- + Fatty Acid (n-C5:0 ACP) -> 6 H2O + 12 NADP + 6 CO2 + 6 ACP + heptadecanoyl-ACP (n-C17:0ACP)  (cytosol)
   Genes: Rectum_out_p_ctg_gfa_seq_fa_len_circular_603468_604691

83. MALONYL-ACPDECARBOX-RXN, EC 2.3.1.179, 2.3.1.41
   H+ + Malonyl-acyl-carrierprotein- -> CO2 + Acetyl-ACP  (cytosol)
   Genes: Rectum_out_p_ctg_gfa_seq_fa_len_circular_603468_604691

84. Acyl-[acyl-carrier-protein]:malonyl-[acyl-carrier-protein] C-acyltransferase (decarboxylating), EC 2.3.1.179, 2.3.1.41
   H+ + Malonyl-acyl-carrierprotein- + Acetyl-ACP -> CO2 + Acetoacetyl-ACP + ACP  (cytosol)
   Genes: Rectum_out_p_ctg_gfa_seq_fa_len_circular_410467_408845 or Rectum_out_p_ctg_gfa_seq_fa_len_circular_600766_601677 or Rectum_out_p_ctg_gfa_seq_fa_len_circular_602742_603404 or Rectum_out_p_ctg_gfa_seq_fa_len_circular_603468_604691
   KEGG R04355; MetaNetX MNXR100912